Valine, leucine and isoleucine degradation - Tardiphaga sp. vice154
KEGG pathway tarv00280
Organism: Tardiphaga sp. vice154 (Prokaryotes > Bacteria > Alphaproteobacteria > Tardiphaga)
Derived from the reference map by orthology, which does not show that the pathway is active here.
Only part of this genome's gene assignments is listed here.
Class: Metabolism > Amino acid metabolism

Reactions
- Propanoyl-CoA => (S)-Methylmalonyl-CoA. ATP + Propanoyl-CoA + HCO3- <=> ADP + Orthophosphate + (S)-Methylmalonyl-CoA (R01859, EC 6.4.1.3). Catalysed by propionyl-CoA carboxylase beta subunit: FIU28_16190.
- (S)-Methylmalonyl-CoA <=> (R)-Methylmalonyl-CoA. (R)-Methylmalonyl-CoA <=> (S)-Methylmalonyl-CoA (R02765, EC 5.1.99.1). Catalysed by methylmalonyl-CoA/ethylmalonyl-CoA epimerase: mce (FIU28_12610).
- Acetyl-CoA <=> Acetoacetyl-CoA. 2 Acetyl-CoA <=> CoA + Acetoacetyl-CoA (R00238, EC 2.3.1.9). Catalysed by acetyl-CoA C-acetyltransferase: FIU28_20605, FIU28_23445.
- (S)-3-Hydroxyisobutyrate <=> (S)-Methylmalonate semialdehyde. (S)-3-Hydroxyisobutyrate + NAD+ <=> (S)-Methylmalonate semialdehyde + NADH + H+ (R05066, EC 1.1.1.31). Catalysed by 3-hydroxyisobutyrate dehydrogenase: mmsB (FIU28_16025).
- (S)-Methylmalonate semialdehyde => Methylmalonate. (S)-Methylmalonate semialdehyde + NAD+ + H2O <=> Methylmalonate + NADH + H+ (R03869, EC 1.2.1.3). Catalysed by aldehyde dehydrogenase (NAD+): FIU28_18135.
- L-3-Aminoisobutanoate <=> (S)-Methylmalonate semialdehyde. L-3-Aminoisobutanoate + 2-Oxoglutarate <=> (S)-Methylmalonate semialdehyde + L-Glutamate (R04188, EC 2.6.1.22). Catalysed by 4-aminobutyrate aminotransferase / (S)-3-amino-2-methylpropionate transaminase / 5-aminovalerate transaminase: gabT (FIU28_05425).
